Metabolic pathways - Acinetobacter equi (part 3 of 7)
KEGG pathway aei01100
Organism: Acinetobacter equi (Prokaryotes > Bacteria > other Gammaproteobacteria > Acinetobacter)
The steps and any description are KEGG's general ones. This genome's genes are matched to them by orthology.
Only part of this genome's gene assignments is listed here.

Pentose phosphate pathway, non-oxidative phase, fructose-6P => ribose-5P (module M00007, complete in this genome):
1. D-Fructose 6-phosphate + D-Glyceraldehyde 3-phosphate <=> D-Erythrose 4-phosphate + D-Xylulose 5-phosphate (R01067, EC 2.2.1.1). Catalysed by transketolase: AOY20_12080.
2. D-Erythrose 4-phosphate + D-Fructose 6-phosphate <=> Sedoheptulose 7-phosphate + D-Glyceraldehyde 3-phosphate. Sedoheptulose 7-phosphate + D-Glyceraldehyde 3-phosphate <=> D-Erythrose 4-phosphate + D-Fructose 6-phosphate (R08575, EC 2.2.1.2). Catalysed by transaldolase: AOY20_11070.
3. Sedoheptulose 7-phosphate + D-Glyceraldehyde 3-phosphate <=> D-Ribose 5-phosphate + D-Xylulose 5-phosphate (R01641, EC 2.2.1.1). Catalysed by transketolase: AOY20_12080.
4. D-Xylulose 5-phosphate <=> D-Ribulose 5-phosphate. D-Ribulose 5-phosphate <=> D-Xylulose 5-phosphate (R01529, EC 5.1.3.1). Catalysed by ribulose-phosphate 3-epimerase: AOY20_01095.
5. D-Ribulose 5-phosphate <=> D-Ribose 5-phosphate. D-Ribose 5-phosphate <=> D-Ribulose 5-phosphate (R01056, EC 5.3.1.6). Catalysed by ribose 5-phosphate isomerase A: AOY20_11630.

Coenzyme A biosynthesis, pantothenate => CoA (module M00120, complete in this genome):
1. Pantothenate <=> D-4'-Phosphopantothenate. ATP + Pantothenate <=> ADP + D-4'-Phosphopantothenate (R03018, EC 2.7.1.33). Catalysed by type III pantothenate kinase: AOY20_00685.
2. D-4'-Phosphopantothenate <=> (R)-4'-Phosphopantothenoyl-L-cysteine. CTP + D-4'-Phosphopantothenate + L-Cysteine <=> CMP + Diphosphate + (R)-4'-Phosphopantothenoyl-L-cysteine (R04231, EC 6.3.2.5). Catalysed by phosphopantothenoylcysteine decarboxylase / phosphopantothenate---cysteine ligase: AOY20_06205.
3. (R)-4'-Phosphopantothenoyl-L-cysteine <=> Pantetheine 4'-phosphate. (R)-4'-Phosphopantothenoyl-L-cysteine <=> Pantetheine 4'-phosphate + CO2 (R03269, EC 4.1.1.36). Catalysed by phosphopantothenoylcysteine decarboxylase / phosphopantothenate---cysteine ligase: AOY20_06205.
4. Pantetheine 4'-phosphate <=> Dephospho-CoA. ATP + Pantetheine 4'-phosphate <=> Diphosphate + Dephospho-CoA (R03035, EC 2.7.7.3). Catalysed by pantetheine-phosphate adenylyltransferase: AOY20_07575.
5. Dephospho-CoA <=> CoA. ATP + Dephospho-CoA <=> ADP + CoA (R00130, EC 2.7.1.24). Catalysed by dephospho-CoA kinase: AOY20_05490.

Biotin biosynthesis, pimeloyl-ACP/CoA => biotin (module M00123, complete in this genome):
1. Pimeloyl-[acyl-carrier protein] <=> 8-Amino-7-oxononanoate. Pimeloyl-[acyl-carrier protein] + L-Alanine <=> 8-Amino-7-oxononanoate + Acyl-carrier protein + CO2 (R10124, EC 2.3.1.47). Catalysed by 8-amino-7-oxononanoate synthase: AOY20_07605.
2. New starting compound: Pimeloyl-CoA <=> 8-Amino-7-oxononanoate. Pimeloyl-CoA + L-Alanine <=> 8-Amino-7-oxononanoate + CoA + CO2 (R03210, EC 2.3.1.47). Catalysed by 8-amino-7-oxononanoate synthase: AOY20_07605.
3. 8-Amino-7-oxononanoate <=> 7,8-Diaminononanoate. S-Adenosyl-L-methionine + 8-Amino-7-oxononanoate <=> S-Adenosyl-4-methylthio-2-oxobutanoate + 7,8-Diaminononanoate (R03231, EC 2.6.1.62). Catalysed by adenosylmethionine---8-amino-7-oxononanoate aminotransferase: AOY20_07600.
4. 7,8-Diaminononanoate <=> Dethiobiotin. ATP + 7,8-Diaminononanoate + CO2 <=> ADP + Orthophosphate + Dethiobiotin (R03182, EC 6.3.3.3). Catalysed by dethiobiotin synthetase: AOY20_07615.
5. Dethiobiotin <=> Biotin. Dethiobiotin + Sulfur donor + 2 S-Adenosyl-L-methionine + 2 e- + 2 H+ <=> Biotin + 2 L-Methionine + 2 5'-Deoxyadenosine (R01078, EC 2.8.1.6). Catalysed by biotin synthase: AOY20_12300.

Arginine succinyltransferase pathway, arginine => glutamate (module M00879, complete in this genome):
1. L-Arginine <=> N2-Succinyl-L-arginine. Succinyl-CoA + L-Arginine <=> CoA + N2-Succinyl-L-arginine (R00832, EC 2.3.1.109). Catalysed by arginine N-succinyltransferase: AOY20_02690.
2. N2-Succinyl-L-arginine <=> N2-Succinyl-L-ornithine. N2-Succinyl-L-arginine + 2 H2O <=> N2-Succinyl-L-ornithine + CO2 + 2 Ammonia (R04189, EC 3.5.3.23). Catalysed by succinylarginine dihydrolase: AOY20_02680.
3. N2-Succinyl-L-ornithine <=> N-Succinyl-L-glutamate 5-semialdehyde. N2-Succinyl-L-ornithine + 2-Oxoglutarate <=> N-Succinyl-L-glutamate 5-semialdehyde + L-Glutamate (R04217, EC 2.6.1.81). Catalysed by succinylornithine aminotransferase: argD (AOY20_02695).
4. N-Succinyl-L-glutamate 5-semialdehyde <=> N-Succinyl-L-glutamate. N-Succinyl-L-glutamate 5-semialdehyde + NAD+ + H2O <=> N-Succinyl-L-glutamate + NADH + H+ (R05049, EC 1.2.1.71). Catalysed by succinylglutamic semialdehyde dehydrogenase: astD (AOY20_02685).
5. N-Succinyl-L-glutamate <=> L-Glutamate. N-Succinyl-L-glutamate + H2O <=> L-Glutamate + Succinate (R00411, EC 3.5.1.96). Catalysed by succinylglutamate desuccinylase: AOY20_02675.

Molybdenum cofactor biosynthesis, GTP => molybdenum cofactor (module M00880, complete in this genome):
1. GTP <=> (8S)-3',8-Cyclo-7,8-dihydroguanosine 5'-triphosphate. GTP + S-Adenosyl-L-methionine + Reduced acceptor <=> (8S)-3',8-Cyclo-7,8-dihydroguanosine 5'-triphosphate + 5'-Deoxyadenosine + L-Methionine + Acceptor (R09394, EC 4.1.99.22). Catalysed by GTP 3',8-cyclase: AOY20_09465.
2. (8S)-3',8-Cyclo-7,8-dihydroguanosine 5'-triphosphate <=> Precursor Z. (8S)-3',8-Cyclo-7,8-dihydroguanosine 5'-triphosphate + H2O <=> Precursor Z + Diphosphate (R11372, EC 4.6.1.17). Catalysed by cyclic pyranopterin monophosphate synthase: moaC (AOY20_09385).
3. Precursor Z <=> Molybdopterin. Precursor Z + 2 Thiocarboxy-[sulfur-carrier protein] <=> Molybdopterin + 2 Sulfur-carrier protein (R09395, EC 2.8.1.12). Catalysed by molybdopterin synthase catalytic subunit: AOY20_09395.
4. Molybdopterin <=> Adenylated molybdopterin. ATP + Molybdopterin <=> Diphosphate + Adenylated molybdopterin (R09726, EC 2.7.7.75). Catalysed by molybdopterin adenylyltransferase: mogA (AOY20_09410).
5. Adenylated molybdopterin <=> Molybdoenzyme molybdenum cofactor. Adenylated molybdopterin + Molybdate <=> Molybdoenzyme molybdenum cofactor + AMP + H2O (R09735, EC 2.10.1.1). Catalysed by molybdopterin molybdotransferase: AOY20_09405.

Adenine ribonucleotide biosynthesis, IMP => ADP,ATP (module M00049, complete in this genome):
1. IMP <=> N6-(1,2-Dicarboxyethyl)-AMP. GTP + IMP + L-Aspartate <=> GDP + Orthophosphate + N6-(1,2-Dicarboxyethyl)-AMP (R01135, EC 6.3.4.4). Catalysed by adenylosuccinate synthase: AOY20_13535.
2. N6-(1,2-Dicarboxyethyl)-AMP <=> AMP. N6-(1,2-Dicarboxyethyl)-AMP <=> Fumarate + AMP (R01083, EC 4.3.2.2). Catalysed by adenylosuccinate lyase: AOY20_08500.
3. AMP <=> ADP. ATP + AMP <=> 2 ADP (R00127, EC 2.7.4.3). Catalysed by adenylate kinase: AOY20_08330.
4. ADP <=> ATP. ATP + NDP <=> ADP + Nucleoside triphosphate (R00331, EC 2.7.4.6). Catalysed by nucleoside-diphosphate kinase: AOY20_01505.

CMP-KDO biosynthesis, ribulose-5P => CMP-KDO (module M00063, complete in this genome):
1. D-Ribulose 5-phosphate <=> D-Arabinose 5-phosphate. D-Arabinose 5-phosphate <=> D-Ribulose 5-phosphate (R01530, EC 5.3.1.13). Catalysed by arabinose-5-phosphate isomerase: AOY20_12715.
2. D-Arabinose 5-phosphate <=> 3-Deoxy-D-manno-octulosonate 8-phosphate. 3-Deoxy-D-manno-octulosonate 8-phosphate + Orthophosphate <=> Phosphoenolpyruvate + D-Arabinose 5-phosphate + H2O (R03254, EC 2.5.1.55). Catalysed by 2-dehydro-3-deoxyphosphooctonate aldolase (KDO 8-P synthase): AOY20_11930.
3. 3-Deoxy-D-manno-octulosonate 8-phosphate <=> 3-Deoxy-D-manno-octulosonate. 3-Deoxy-D-manno-octulosonate 8-phosphate + H2O <=> 3-Deoxy-D-manno-octulosonate + Orthophosphate (R03350, EC 3.1.3.45). Catalysed by 3-deoxy-D-manno-octulosonate 8-phosphate phosphatase (KDO 8-P phosphatase): AOY20_12710.
4. 3-Deoxy-D-manno-octulosonate <=> CMP-3-deoxy-D-manno-octulosonate. CTP + 3-Deoxy-D-manno-octulosonate <=> Diphosphate + CMP-3-deoxy-D-manno-octulosonate (R03351, EC 2.7.7.38). Catalysed by 3-deoxy-manno-octulosonate cytidylyltransferase (CMP-KDO synthetase): AOY20_10840.

Histidine degradation, histidine => N-formiminoglutamate => glutamate (module M00045, complete in this genome):
1. L-Histidine <=> Urocanate. L-Histidine <=> Urocanate + Ammonia (R01168, EC 4.3.1.3). Catalysed by histidine ammonia-lyase: AOY20_06340, AOY20_12400.
2. Urocanate <=> 4-Imidazolone-5-propanoate. 4-Imidazolone-5-propanoate <=> Urocanate + H2O (R02914, EC 4.2.1.49). Catalysed by urocanate hydratase: AOY20_12405.
3. 4-Imidazolone-5-propanoate <=> N-Formimino-L-glutamate. 4-Imidazolone-5-propanoate + H2O <=> N-Formimino-L-glutamate (R02288, EC 3.5.2.7). Catalysed by imidazolonepropionase: AOY20_12390.
4. N-Formimino-L-glutamate <=> N-Formyl-L-glutamate. Reaction R02286.
5. N-Formyl-L-glutamate <=> L-Glutamate. Reaction R00525.
- Alternative to steps 4-5: N-Formimino-L-glutamate <=> L-Glutamate. N-Formimino-L-glutamate + H2O <=> L-Glutamate + Formamide (R02285, EC 3.5.3.8). Catalysed by formiminoglutamase: AOY20_12385.

Catechol ortho-cleavage, catechol => 3-oxoadipate (module M00568, complete in this genome):
1. Catechol <=> cis,cis-Muconate. Catechol + Oxygen <=> cis,cis-Muconate (R00817, EC 1.13.11.1). Catalysed by catechol 1,2-dioxygenase: AOY20_11305.
2. cis,cis-Muconate <=> (S)-5-Oxo-2,5-dihydrofuran-2-acetate (R06989, EC 5.5.1.1). Catalysed by muconate cycloisomerase: AOY20_11315.
3. (S)-5-Oxo-2,5-dihydrofuran-2-acetate <=> 2-Oxo-2,3-dihydrofuran-5-acetate (R06990, EC 5.3.3.4). Catalysed by muconolactone D-isomerase: AOY20_11310.
4. 2-Oxo-2,3-dihydrofuran-5-acetate <=> 3-Oxoadipate. 2-Oxo-2,3-dihydrofuran-5-acetate + H2O <=> 3-Oxoadipate (R02991, EC 3.1.1.24). Catalysed by 3-oxoadipate enol-lactonase: AOY20_07205, AOY20_11260.

Leucine biosynthesis, 2-oxoisovalerate => 2-oxoisocaproate (module M00432, complete in this genome):
1. 3-Methyl-2-oxobutanoic acid + Acetyl-CoA <=> alpha-Isopropylmalate. alpha-Isopropylmalate + CoA <=> Acetyl-CoA + 3-Methyl-2-oxobutanoic acid + H2O (R01213, EC 2.3.3.13). Catalysed by 2-isopropylmalate synthase: AOY20_01780.
2. alpha-Isopropylmalate => (2R,3S)-3-Isopropylmalate. alpha-Isopropylmalate <=> 2-Isopropylmaleate + H2O (R03968, EC 4.2.1.33). Catalysed by 3-isopropylmalate/(R)-2-methylmalate dehydratase large subunit: AOY20_05770; 3-isopropylmalate/(R)-2-methylmalate dehydratase small subunit: AOY20_05775. Then: (2R,3S)-3-Isopropylmalate <=> 2-Isopropylmaleate + H2O (R04001, EC 4.2.1.33). Catalysed by 3-isopropylmalate/(R)-2-methylmalate dehydratase large subunit: AOY20_05770; 3-isopropylmalate/(R)-2-methylmalate dehydratase small subunit: AOY20_05775.
3. (2R,3S)-3-Isopropylmalate <=> 4-Methyl-2-oxopentanoate. (2R,3S)-3-Isopropylmalate + NAD+ <=> (2S)-2-Isopropyl-3-oxosuccinate + NADH + H+ (R04426, EC 1.1.1.85). Catalysed by 3-isopropylmalate dehydrogenase: AOY20_05785. Then: 4-Methyl-2-oxopentanoate + CO2 <=> (2S)-2-Isopropyl-3-oxosuccinate (R01652). Non-enzymatic.

Lipoic acid biosynthesis, plants and bacteria, octanoyl-ACP => dihydrolipoyl-E2/H (module M00881, complete in this genome):
1. Octanoyl-[acp] <=> [Lipoyl-carrier protein E2]-N6-octanoyl-L-lysine. Octanoyl-[acp] + Lipoyl-carrier protein E2 <=> [Lipoyl-carrier protein E2]-N6-octanoyl-L-lysine + Acyl-carrier protein (R12427, EC 2.3.1.181). Catalysed by lipoyl(octanoyl) transferase: AOY20_00765.
2. [Lipoyl-carrier protein E2]-N6-octanoyl-L-lysine <=> Enzyme N6-(dihydrolipoyl)lysine. [Lipoyl-carrier protein E2]-N6-octanoyl-L-lysine + [Fe-S] cluster scaffold protein carrying a [4Fe-4S]2+ cluster + 2 S-Adenosyl-L-methionine + 2 Reduced [2Fe-2S] ferredoxin + 8 H+ <=> Enzyme N6-(dihydrolipoyl)lysine + [Fe-S] cluster scaffold protein + 2 Hydrogen sulfide + 4 Fe2+ + 2 L-Methionine + 2 5'-Deoxyadenosine + 2 Oxidized [2Fe-2S] ferredoxin (R12423, EC 2.8.1.8). Catalysed by lipoyl synthase: AOY20_08855.
3. From the substrate of step 1: Octanoyl-[acp] <=> [Glycine cleavage system H]-N6-octanoyl-L-lysine. Octanoyl-[acp] + Glycine cleavage system H <=> [Glycine cleavage system H]-N6-octanoyl-L-lysine + Acyl-carrier protein (R12428, EC 2.3.1.181). Catalysed by lipoyl(octanoyl) transferase: AOY20_00765.
4. [Glycine cleavage system H]-N6-octanoyl-L-lysine <=> Dihydrolipoylprotein. [Glycine cleavage system H]-N6-octanoyl-L-lysine + [Fe-S] cluster scaffold protein carrying a [4Fe-4S]2+ cluster + 2 S-Adenosyl-L-methionine + 2 Reduced [2Fe-2S] ferredoxin + 8 H+ <=> Dihydrolipoylprotein + [Fe-S] cluster scaffold protein + 2 Hydrogen sulfide + 4 Fe2+ + 2 L-Methionine + 2 5'-Deoxyadenosine + 2 Oxidized [2Fe-2S] ferredoxin (R12424, EC 2.8.1.8). Catalysed by lipoyl synthase: AOY20_08855.

Thiamine salvage pathway, HMP/HET => TMP (module M00899, complete in this genome):
1. 5-(2-Hydroxyethyl)-4-methylthiazole <=> 4-Methyl-5-(2-phosphooxyethyl)thiazole. ATP + 5-(2-Hydroxyethyl)-4-methylthiazole <=> ADP + 4-Methyl-5-(2-phosphooxyethyl)thiazole (R04448, EC 2.7.1.50). Catalysed by hydroxyethylthiazole kinase: AOY20_11025.
2. New starting compound: 4-Amino-5-hydroxymethyl-2-methylpyrimidine <=> 4-Amino-2-methyl-5-(phosphooxymethyl)pyrimidine. ATP + 4-Amino-5-hydroxymethyl-2-methylpyrimidine <=> ADP + 4-Amino-2-methyl-5-(phosphooxymethyl)pyrimidine (R03471, EC 2.7.1.49). Catalysed by hydroxymethylpyrimidine/phosphomethylpyrimidine kinase: AOY20_06885.
3. 4-Amino-2-methyl-5-(phosphooxymethyl)pyrimidine <=> 4-Amino-5-hydroxymethyl-2-methylpyrimidine diphosphate. ATP + 4-Amino-2-methyl-5-(phosphooxymethyl)pyrimidine <=> ADP + 4-Amino-5-hydroxymethyl-2-methylpyrimidine diphosphate (R04509, EC 2.7.4.7). Catalysed by hydroxymethylpyrimidine/phosphomethylpyrimidine kinase: AOY20_06885.
4. 4-Amino-5-hydroxymethyl-2-methylpyrimidine diphosphate + 4-Methyl-5-(2-phosphooxyethyl)thiazole <=> Thiamin monophosphate. 4-Amino-5-hydroxymethyl-2-methylpyrimidine diphosphate + 4-Methyl-5-(2-phosphooxyethyl)thiazole <=> Diphosphate + Thiamin monophosphate (R03223, EC 2.5.1.3). Catalysed by thiamine-phosphate pyrophosphorylase: AOY20_10225.

UDP-GalNAcA biosynthesis, UDP-GlcNAc => UDP-GalNAcA (module M01036, complete in this genome):
1. UDP-N-acetyl-alpha-D-glucosamine <=> UDP-N-acetyl-2-amino-2-deoxy-D-glucuronate. UDP-N-acetyl-alpha-D-glucosamine + 2 NAD+ + H2O <=> UDP-N-acetyl-2-amino-2-deoxy-D-glucuronate + 2 NADH + 2 H+ (R00421, EC 1.1.1.136). Catalysed by UDP-N-acetyl-D-glucosamine/UDP-N-acetyl-D-galactosamine dehydrogenase: AOY20_03755.
2. UDP-N-acetyl-2-amino-2-deoxy-D-glucuronate <=> UDP-N-acetyl-D-galactosaminuronic acid (R08706, EC 5.1.3.45). Catalysed by UDP-N-acetylglucosamine/UDP-N-acetyl-alpha-D-glucosaminouronate 4-epimerase: AOY20_03750.
3. From the substrate of step 1: UDP-N-acetyl-alpha-D-glucosamine <=> UDP-N-acetyl-D-galactosamine (R00418, EC 5.1.3.7). Catalysed by UDP-N-acetylglucosamine/UDP-N-acetyl-alpha-D-glucosaminouronate 4-epimerase: AOY20_03750.
4. UDP-N-acetyl-D-galactosamine <=> UDP-N-acetyl-D-galactosaminuronic acid. UDP-N-acetyl-D-galactosamine + 2 NAD+ + H2O <=> UDP-N-acetyl-D-galactosaminuronic acid + 2 NADH + 2 H+ (R06894, EC 1.1.1.-). Catalysed by UDP-N-acetyl-D-glucosamine/UDP-N-acetyl-D-galactosamine dehydrogenase: AOY20_03755.

UDP-MurNAc biosynthesis, anhMurNAc => UDP-MurNAc (module M00996, complete in this genome):
1. 1,6-Anhydro-N-acetyl-beta-muramate <=> N-Acetylmuramic acid 6-phosphate. ATP + 1,6-Anhydro-N-acetyl-beta-muramate + H2O <=> ADP + N-Acetylmuramic acid 6-phosphate (R12755, EC 2.7.1.170). Catalysed by anhydro-N-acetylmuramic acid kinase: AOY20_03910.
2. N-Acetylmuramic acid 6-phosphate <=> N-Acetylmuramate. N-Acetylmuramic acid 6-phosphate + H2O <=> N-Acetylmuramate + Orthophosphate (R11785, EC 3.1.3.105). Catalysed by N-acetyl-D-muramate 6-phosphate phosphatase: AOY20_04280.
3. N-Acetylmuramate <=> N-Acetylmuramic acid alpha-1-phosphate. N-Acetylmuramate + ATP <=> N-Acetylmuramic acid alpha-1-phosphate + ADP (R11024, EC 2.7.1.221). Catalysed by N-acetylmuramate 1-kinase: AOY20_10805.
4. N-Acetylmuramic acid alpha-1-phosphate <=> UDP-N-acetylmuramate. N-Acetylmuramic acid alpha-1-phosphate + UTP <=> UDP-N-acetylmuramate + Diphosphate (R11025, EC 2.7.7.99). Catalysed by N-acetyl-alpha-D-muramate 1-phosphate uridylyltransferase: AOY20_10810.

Serine biosynthesis, glycerate-3P => serine (module M00020, complete in this genome):
1. 3-Phospho-D-glycerate <=> 3-Phosphonooxypyruvate. 3-Phospho-D-glycerate + NAD+ <=> 3-Phosphonooxypyruvate + NADH + H+ (R01513, EC 1.1.1.95). Catalysed by D-3-phosphoglycerate dehydrogenase / 2-oxoglutarate reductase: AOY20_05435.
2. 3-Phosphonooxypyruvate <=> O-Phospho-L-serine. O-Phospho-L-serine + 2-Oxoglutarate <=> 3-Phosphonooxypyruvate + L-Glutamate (R04173, EC 2.6.1.52). Catalysed by phosphoserine aminotransferase: AOY20_13985.
3. O-Phospho-L-serine <=> L-Serine. O-Phospho-L-serine + H2O <=> L-Serine + Orthophosphate (R00582, EC 3.1.3.3). Catalysed by phosphoserine phosphatase: AOY20_04425; phosphoserine / homoserine phosphotransferase: AOY20_00440.

Proline biosynthesis, glutamate => proline (module M00015, complete in this genome):
1. L-Glutamate <=> L-Glutamyl 5-phosphate. ATP + L-Glutamate <=> ADP + L-Glutamyl 5-phosphate (R00239, EC 2.7.2.11). Catalysed by glutamate 5-kinase: AOY20_08400.
2. L-Glutamyl 5-phosphate <=> L-Glutamate 5-semialdehyde. L-Glutamate 5-semialdehyde + Orthophosphate + NADP+ <=> L-Glutamyl 5-phosphate + NADPH + H+ (R03313, EC 1.2.1.41). Catalysed by glutamate-5-semialdehyde dehydrogenase: AOY20_01685.
3. L-Glutamate 5-semialdehyde <=> (S)-1-Pyrroline-5-carboxylate. L-Glutamate 5-semialdehyde <=> (S)-1-Pyrroline-5-carboxylate + H2O (R03314). Non-enzymatic.
4. (S)-1-Pyrroline-5-carboxylate <=> L-Proline. L-Proline + NADP+ <=> (S)-1-Pyrroline-5-carboxylate + NADPH + H+ (R01251, EC 1.5.1.2). Catalysed by pyrroline-5-carboxylate reductase: AOY20_01275.

Phosphatidylethanolamine (PE) biosynthesis, PA => PS => PE (module M00093, complete in this genome):
1. Phosphatidate <=> CDP-diacylglycerol. CTP + Phosphatidate <=> Diphosphate + CDP-diacylglycerol (R01799, EC 2.7.7.41). Catalysed by phosphatidate cytidylyltransferase: AOY20_06210, AOY20_12190.
2. CDP-diacylglycerol <=> Phosphatidylserine. CDP-diacylglycerol + L-Serine <=> CMP + Phosphatidylserine (R01800, EC 2.7.8.8). Catalysed by CDP-diacylglycerol---serine O-phosphatidyltransferase: AOY20_06075.
3. Phosphatidylserine <=> Phosphatidylethanolamine. Phosphatidylserine <=> Phosphatidylethanolamine + CO2 (R02055, EC 4.1.1.65). Catalysed by phosphatidylserine decarboxylase: AOY20_04465.

Arginine biosynthesis, ornithine => arginine (module M00844, complete in this genome):
1. Carbamoyl phosphate + L-Ornithine <=> L-Citrulline. Carbamoyl phosphate + L-Ornithine <=> Orthophosphate + L-Citrulline (R01398, EC 2.1.3.3). Catalysed by ornithine carbamoyltransferase: AOY20_10610.
2. L-Citrulline + L-Aspartate <=> N-(L-Arginino)succinate. ATP + L-Citrulline + L-Aspartate <=> AMP + Diphosphate + N-(L-Arginino)succinate (R01954, EC 6.3.4.5). Catalysed by argininosuccinate synthase: AOY20_12885.
3. N-(L-Arginino)succinate <=> L-Arginine + Fumarate. N-(L-Arginino)succinate <=> Fumarate + L-Arginine (R01086, EC 4.3.2.1). Catalysed by argininosuccinate lyase: AOY20_02895.

Cysteine biosynthesis, serine => cysteine (module M00021, complete in this genome):
1. L-Serine <=> O-Acetyl-L-serine. L-Serine + Acetyl-CoA <=> O-Acetyl-L-serine + CoA (R00586, EC 2.3.1.30). Catalysed by serine O-acetyltransferase: AOY20_09835, AOY20_13390.
2. O-Acetyl-L-serine + Hydrogen sulfide <=> L-Cysteine. O-Acetyl-L-serine + Hydrogen sulfide <=> L-Cysteine + Acetate (R00897, EC 2.5.1.47). Catalysed by cysteine synthase: AOY20_10985.

Glutathione biosynthesis, glutamate => glutathione (module M00118, complete in this genome):
1. L-Glutamate <=> gamma-L-Glutamyl-L-cysteine. ATP + L-Glutamate + L-Cysteine <=> ADP + Orthophosphate + gamma-L-Glutamyl-L-cysteine (R00894, EC 6.3.2.2). Catalysed by glutamate---cysteine ligase: AOY20_04520.
2. gamma-L-Glutamyl-L-cysteine <=> Glutathione. ATP + gamma-L-Glutamyl-L-cysteine + Glycine <=> ADP + Orthophosphate + Glutathione (R00497, EC 6.3.2.3). Catalysed by glutathione synthase: AOY20_04730.

Phosphate acetyltransferase-acetate kinase pathway, acetyl-CoA => acetate (module M00579, complete in this genome):
1. Acetyl-CoA <=> Acetyl phosphate. Acetyl-CoA + Orthophosphate <=> CoA + Acetyl phosphate (R00230, EC 2.3.1.8). Catalysed by phosphate acetyltransferase: AOY20_01695.
2. Acetyl phosphate <=> Acetate. ATP + Acetate <=> ADP + Acetyl phosphate (R00315, EC 2.7.2.1). Catalysed by acetate kinase: AOY20_01690.

Proline degradation, proline => glutamate (module M00970, complete in this genome):
1. L-Proline <=> (S)-1-Pyrroline-5-carboxylate. L-Proline + Quinone <=> (S)-1-Pyrroline-5-carboxylate + Hydroquinone (R01253, EC 1.5.5.2). Catalysed by RHH-type transcriptional regulator, proline utilization regulon repressor / proline dehydrogenase / delta 1-pyrroline-5-carboxylate dehydrogenase: putA (AOY20_11800).
2. (S)-1-Pyrroline-5-carboxylate <=> L-Glutamate 5-semialdehyde. L-Glutamate 5-semialdehyde <=> (S)-1-Pyrroline-5-carboxylate + H2O (R03314). Non-enzymatic.
3. L-Glutamate 5-semialdehyde <=> L-Glutamate. L-Glutamate 5-semialdehyde + NADP+ + H2O <=> L-Glutamate + NADPH + H+ (R13148, EC 1.2.1.88). Catalysed by RHH-type transcriptional regulator, proline utilization regulon repressor / proline dehydrogenase / delta 1-pyrroline-5-carboxylate dehydrogenase: putA.

UDP-ManNAcA biosynthesis, UDP-GlcNAc => UDP-ManNAcA (module M01014, complete in this genome):
1. UDP-N-acetyl-alpha-D-glucosamine <=> UDP-N-acetyl-D-mannosamine (R00420, EC 5.1.3.14). Catalysed by UDP-N-acetylglucosamine 2-epimerase (non-hydrolysing): AOY20_03610.
2. UDP-N-acetyl-D-mannosamine <=> UDP-N-acetyl-D-mannosaminouronate. UDP-N-acetyl-D-mannosamine + 2 NAD+ + H2O <=> UDP-N-acetyl-D-mannosaminouronate + 2 NADH + 2 H+ (R03317, EC 1.1.1.336). Catalysed by UDP-N-acetyl-D-mannosaminuronic acid dehydrogenase: AOY20_03605.

Tetrahydrofolate biosynthesis, GTP => THF (module M00126, partly present):
1. GTP <=> Formamidopyrimidine nucleoside triphosphate. Reaction R00428 (AOY20_07995), as in step 1 of module M00988.
2. Formamidopyrimidine nucleoside triphosphate <=> 2,5-Diaminopyrimidine nucleoside triphosphate. Reaction R05046 (AOY20_07995), as in step 2 of module M00988.
3. 2,5-Diaminopyrimidine nucleoside triphosphate <=> 2,5-Diamino-6-(5'-triphosphoryl-3',4'-trihydroxy-2'-oxopentyl)-amino-4-oxopyrimidine. Reaction R05048 (AOY20_07995), as in step 3 of module M00988.
4. 2,5-Diamino-6-(5'-triphosphoryl-3',4'-trihydroxy-2'-oxopentyl)-amino-4-oxopyrimidine <=> 7,8-Dihydroneopterin 3'-triphosphate. Reaction R04639 (AOY20_07995), as in step 4 of module M00988.
5. 7,8-Dihydroneopterin 3'-triphosphate <=> Dihydroneopterin phosphate. Reaction R04638.
6. Dihydroneopterin phosphate <=> 7,8-Dihydroneopterin. Reaction R04621.
7. 7,8-Dihydroneopterin <=> 6-(Hydroxymethyl)-7,8-dihydropterin. 7,8-Dihydroneopterin <=> Glycolaldehyde + 6-(Hydroxymethyl)-7,8-dihydropterin (R03504, EC 4.1.2.25). Catalysed by 7,8-dihydroneopterin aldolase/epimerase/oxygenase: AOY20_09965.
8. 6-(Hydroxymethyl)-7,8-dihydropterin <=> 6-Hydroxymethyl-7,8-dihydropterin diphosphate. ATP + 6-(Hydroxymethyl)-7,8-dihydropterin <=> AMP + 6-Hydroxymethyl-7,8-dihydropterin diphosphate (R03503, EC 2.7.6.3). Catalysed by 2-amino-4-hydroxy-6-hydroxymethyldihydropteridine diphosphokinase: AOY20_01440, AOY20_09970.
9. From the product of step 7: 6-(Hydroxymethyl)-7,8-dihydropterin <=> Dihydropteroate. 6-(Hydroxymethyl)-7,8-dihydropterin + 4-Aminobenzoate <=> Dihydropteroate + H2O (R03066, EC 2.5.1.15). Catalysed by dihydropteroate synthase: folP (AOY20_00210).
10. From the product of step 8: 6-Hydroxymethyl-7,8-dihydropterin diphosphate <=> Dihydropteroate. 6-Hydroxymethyl-7,8-dihydropterin diphosphate + 4-Aminobenzoate <=> Diphosphate + Dihydropteroate (R03067, EC 2.5.1.15). Catalysed by dihydropteroate synthase: folP.
11. Dihydropteroate <=> Dihydrofolate. ATP + Dihydropteroate + L-Glutamate <=> ADP + Orthophosphate + Dihydrofolate (R02237, EC 6.3.2.12, 6.3.2.17). Catalysed by dihydrofolate synthase / folylpolyglutamate synthase: AOY20_06655.
12. Dihydrofolate <=> Tetrahydrofolate. Tetrahydrofolate + NAD+ <=> Dihydrofolate + NADH + H+ (R00936, EC 1.5.1.3). Catalysed by dihydrofolate reductase: AOY20_05760. Alternatively: Tetrahydrofolate + NADP+ <=> Dihydrofolate + NADPH + H+ (R00939, EC 1.5.1.3). Catalysed by dihydrofolate reductase: AOY20_05760.

KDO2-lipid A biosynthesis, Raetz pathway, LpxL-LpxM type (module M00060, partly present):
1. UDP-N-acetyl-alpha-D-glucosamine <=> UDP-3-O-(3-hydroxytetradecanoyl)-N-acetylglucosamine. (3R)-3-Hydroxytetradecanoyl-[acyl-carrier protein] + UDP-N-acetyl-alpha-D-glucosamine <=> Acyl-carrier protein + UDP-3-O-(3-hydroxytetradecanoyl)-N-acetylglucosamine (R04567, EC 2.3.1.129). Catalysed by UDP-N-acetylglucosamine acyltransferase: AOY20_12155.
2. UDP-3-O-(3-hydroxytetradecanoyl)-N-acetylglucosamine <=> UDP-3-O-(3-hydroxytetradecanoyl)-D-glucosamine. UDP-3-O-(3-hydroxytetradecanoyl)-N-acetylglucosamine + H2O <=> UDP-3-O-(3-hydroxytetradecanoyl)-D-glucosamine + Acetate (R04587, EC 3.5.1.108). Catalysed by UDP-3-O-[3-hydroxymyristoyl] N-acetylglucosamine deacetylase: AOY20_04765.
3. UDP-3-O-(3-hydroxytetradecanoyl)-D-glucosamine <=> UDP-2,3-bis(3-hydroxytetradecanoyl)glucosamine. UDP-3-O-(3-hydroxytetradecanoyl)-D-glucosamine + (3R)-3-Hydroxytetradecanoyl-[acyl-carrier protein] <=> UDP-2,3-bis(3-hydroxytetradecanoyl)glucosamine + Acyl-carrier protein (R04550, EC 2.3.1.191). Catalysed by UDP-3-O-[3-hydroxymyristoyl] glucosamine N-acyltransferase: AOY20_12165.
4. UDP-2,3-bis(3-hydroxytetradecanoyl)glucosamine <=> Lipid X. UDP-2,3-bis(3-hydroxytetradecanoyl)glucosamine + H2O <=> UMP + Lipid X (R04549, EC 3.6.1.54). Catalysed by UDP-2,3-diacylglucosamine hydrolase: AOY20_11835.
5. UDP-2,3-bis(3-hydroxytetradecanoyl)glucosamine + Lipid X <=> Lipid A disaccharide. UDP-2,3-bis(3-hydroxytetradecanoyl)glucosamine + Lipid X <=> UDP + Lipid A disaccharide (R04606, EC 2.4.1.182). Catalysed by lipid-A-disaccharide synthase: AOY20_10460.
6. Lipid A disaccharide <=> 2,3,2'3'-Tetrakis(3-hydroxytetradecanoyl)-D-glucosaminyl-1,6-beta-D-glucosamine 1,4'-bisphosphate. ATP + Lipid A disaccharide <=> ADP + 2,3,2'3'-Tetrakis(3-hydroxytetradecanoyl)-D-glucosaminyl-1,6-beta-D-glucosamine 1,4'-bisphosphate (R04657, EC 2.7.1.130). Catalysed by tetraacyldisaccharide 4'-kinase: AOY20_10835.
7. 2,3,2'3'-Tetrakis(3-hydroxytetradecanoyl)-D-glucosaminyl-1,6-beta-D-glucosamine 1,4'-bisphosphate <=> 3-Deoxy-D-manno-octulosonyl-lipid IV(A). 2,3,2'3'-Tetrakis(3-hydroxytetradecanoyl)-D-glucosaminyl-1,6-beta-D-glucosamine 1,4'-bisphosphate + CMP-3-deoxy-D-manno-octulosonate <=> 3-Deoxy-D-manno-octulosonyl-lipid IV(A) + CMP (R04658, EC 2.4.99.12). Catalysed by 3-deoxy-D-manno-octulosonic-acid transferase: AOY20_04840.
8. 3-Deoxy-D-manno-octulosonyl-lipid IV(A) <=> KDO2-lipid IVA. 3-Deoxy-D-manno-octulosonyl-lipid IV(A) + CMP-3-deoxy-D-manno-octulosonate <=> KDO2-lipid IVA + CMP (R05074, EC 2.4.99.13). Catalysed by 3-deoxy-D-manno-octulosonic-acid transferase: AOY20_04840.
9. KDO2-lipid IVA <=> Lauroyl-KDO2-lipid IV(A). Dodecanoyl-[acyl-carrier protein] + KDO2-lipid IVA <=> Lauroyl-KDO2-lipid IV(A) + Acyl-carrier protein (R05146, EC 2.3.1.241). Catalysed by Kdo2-lipid IVA lauroyltransferase/acyltransferase: AOY20_05835, AOY20_06495, AOY20_09275, AOY20_13950.
10. Lauroyl-KDO2-lipid IV(A) <=> KDO2-lipid A. Reaction R05075.

Methionine biosynthesis, aspartate => homoserine => methionine (module M00017, partly present):
1. L-Aspartate <=> 4-Phospho-L-aspartate. Reaction R00480 (AOY20_13560), as in step 1 of module M00016.
2. 4-Phospho-L-aspartate <=> L-Aspartate 4-semialdehyde. Reaction R02291 (AOY20_05825), as in step 2 of module M00016.
3. L-Aspartate 4-semialdehyde <=> L-Homoserine. Reaction R01773 (AOY20_02975), as in step 3 of module M00018. Alternatively: Reaction R01775 (AOY20_02975), as in step 3 of module M00018.
4. L-Homoserine <=> O-Succinyl-L-homoserine. Succinyl-CoA + L-Homoserine <=> CoA + O-Succinyl-L-homoserine (R01777, EC 2.3.1.46). Catalysed by homoserine O-acetyltransferase/O-succinyltransferase: AOY20_01785, AOY20_03915.
5. O-Succinyl-L-homoserine <=> L-Cystathionine. Reaction R03260.
6. From the product of step 3: L-Homoserine <=> O-Phospho-L-homoserine. Reaction R01771 (AOY20_00440, AOY20_05060), as in step 4 of module M00018.
7. O-Phospho-L-homoserine <=> L-Cystathionine. Reaction R13363.
8. L-Cystathionine <=> L-Homocysteine. L-Cystathionine + H2O <=> L-Homocysteine + Ammonia + Pyruvate (R01286, EC 4.4.1.13). Catalysed by cysteine-S-conjugate beta-lyase: AOY20_02370.
9. L-Homocysteine <=> L-Methionine. 5-Methyltetrahydrofolate + L-Homocysteine <=> Tetrahydrofolate + L-Methionine (R00946, EC 2.1.1.13). Catalysed by 5-methyltetrahydrofolate--homocysteine methyltransferase: AOY20_14075. Alternatively: 5-Methyltetrahydropteroyltri-L-glutamate + L-Homocysteine <=> Tetrahydropteroyltri-L-glutamate + L-Methionine (R04405, EC 2.1.1.14). Catalysed by 5-methyltetrahydropteroyltriglutamate--homocysteine methyltransferase: AOY20_11510.

Reductive citrate cycle (Arnon-Buchanan cycle) (module M00173, partly present):
1. Acetyl-CoA <=> Pyruvate. Reaction R01196 or R10866.
2. Pyruvate <=> Phosphoenolpyruvate. ATP + Pyruvate + H2O <=> AMP + Phosphoenolpyruvate + Orthophosphate (R00199, EC 2.7.9.2). Catalysed by pyruvate, water dikinase: AOY20_13070.
3. Phosphoenolpyruvate <=> Oxaloacetate. Orthophosphate + Oxaloacetate <=> H2O + Phosphoenolpyruvate + CO2 (R00345, EC 4.1.1.31). Catalysed by phosphoenolpyruvate carboxylase: AOY20_03795.
4. Oxaloacetate <=> (S)-Malate. Reaction R00342 (AOY20_06050), as in step 10 of module M00009.
5. (S)-Malate <=> Fumarate. Reaction R01082 (AOY20_01730, AOY20_11730), as in step 9 of module M00009.
6. Fumarate <=> Succinate. Reaction R02164 (AOY20_00580, sdhB, AOY20_00590, AOY20_00585), as in step 8 of module M00009.
7. Succinate <=> Succinyl-CoA. Reaction R00405 (AOY20_00550, sucC), as in step 7 of module M00009.
8. Succinyl-CoA <=> 2-Oxoglutarate. Reaction R01197.
9. 2-Oxoglutarate <=> Isocitrate. Reaction R00267 (AOY20_13515), as in step 3 of module M00009.
10. Isocitrate <=> cis-Aconitate. Reaction R01900 (AOY20_12810), as in step 2 of module M00009.
11. cis-Aconitate <=> Citrate. Reaction R01325 (AOY20_12810), as in step 2 of module M00009.
12. Citrate <=> (3S)-Citryl-CoA. Reaction R01322.
13. (3S)-Citryl-CoA <=> Oxaloacetate + Acetyl-CoA. Reaction R00354.

Riboflavin biosynthesis, plants and bacteria, GTP => riboflavin/FMN/FAD (module M00125, partly present):
1. GTP <=> 2,5-Diamino-6-(5-phospho-D-ribosylamino)pyrimidin-4(3H)-one. GTP + 4 H2O <=> Formate + 2,5-Diamino-6-(5-phospho-D-ribosylamino)pyrimidin-4(3H)-one + 2 Orthophosphate (R00425, EC 3.5.4.25). Catalysed by GTP cyclohydrolase II: AOY20_02485; 3,4-dihydroxy 2-butanone 4-phosphate synthase / GTP cyclohydrolase II: AOY20_03635.
